AGORA2 Streptococcus pneumoniae BS458: Nucleotide salvage pathway
Organism: Streptococcus pneumoniae BS458
4 reactions and 4 genes.

1. Adenine Phosphoribosyltransferase, EC 2.4.2.7, 2.4.2.8
   Adenine + 5-Phospho-alpha-D-ribose 1-diphosphate -> AMP + Diphosphate  (cytosol)
   Genes: CGSSPBS458_RS06155

2. Guanine Phosphoribosyltransferase, EC 2.4.2.22, 2.4.2.7, 2.4.2.8
   Guanine + 5-Phospho-alpha-D-ribose 1-diphosphate -> GMP + Diphosphate  (cytosol)
   Genes: CGSSPBS458_RS03320

3. Hypoxanthine Phosphoribosyltransferase (Hypoxanthine), EC 2.4.2.8
   Hypoxanthine + 5-Phospho-alpha-D-ribose 1-diphosphate -> IMP + Diphosphate  (cytosol)
   Genes: CGSSPBS458_RS03320

4. uracil phosphoribosyltransferase, EC 2.4.2.9
   5-Phospho-alpha-D-ribose 1-diphosphate + uracil -> Diphosphate + UMP  (cytosol)
   Genes: CGSSPBS458_RS03250 and (CGSSPBS458_RS03250 or CGSSPBS458_RS08490)

Genes: CGSSPBS458_RS06155, CGSSPBS458_RS03320, CGSSPBS458_RS03250, CGSSPBS458_RS08490